Metabolism (dagwa/wholecell-metabolism): Transport (part 2 of 2)
Organism: Mycoplasmoides genitalium G37
287 reactions and 60 genes.
The model file names no subsystems; reactions are grouped by the subsystem or pathway that their identifiers have in BiGG, VMH, KEGG or MetaCyc, so a group may be only a fragment of its pathway.

- 2'-deoxyinosine [extracellular Space] <-> 2'-deoxyinosine [cytosol]. 2'-deoxyinosine transport, no gene assigned.
- 2'-deoxythymidine-[6,4]-2'-deoxycytidine [extracellular Space] <-> 2'-deoxythymidine-[6,4]-2'-deoxycytidine [cytosol]. 2'-deoxythymidine-[6,4]-2'-deoxycytidine transport, no gene assigned.
- 2'-deoxythymidine-[6,4]-2'-deoxycytidine dewar product [extracellular Space] <-> 2'-deoxythymidine-[6,4]-2'-deoxycytidine dewar product [cytosol]. 2'-deoxythymidine-[6,4]-2'-deoxycytidine dewar product transport, no gene assigned.
- 2'-deoxythymidine-[6,4]-2'-deoxythymidine [extracellular Space] <-> 2'-deoxythymidine-[6,4]-2'-deoxythymidine [cytosol]. 2'-deoxythymidine-[6,4]-2'-deoxythymidine transport, no gene assigned.
- 2'-deoxythymidine-[6,4]-2'-deoxythymidine dewar product [extracellular Space] <-> 2'-deoxythymidine-[6,4]-2'-deoxythymidine dewar product [cytosol]. 2'-deoxythymidine-[6,4]-2'-deoxythymidine dewar product transport, no gene assigned.
- 2'-deoxythymidine glycol [extracellular Space] <-> 2'-deoxythymidine glycol [cytosol]. 2'-deoxythymidine glycol transport, no gene assigned.
- 2'-deoxyxanthosine [extracellular Space] <-> 2'-deoxyxanthosine [cytosol]. 2'-deoxyxanthosine transport, no gene assigned.
- 1-ethyl-2'-deoxyadenosine [extracellular Space] <-> 1-ethyl-2'-deoxyadenosine [cytosol]. 1-ethyl-2'-deoxyadenosine transport, no gene assigned.
- 1-ethyl-2'-deoxyguanosine [extracellular Space] <-> 1-ethyl-2'-deoxyguanosine [cytosol]. 1-ethyl-2'-deoxyguanosine transport, no gene assigned.
- 3-ethyl-2'-deoxyadenosine [extracellular Space] <-> 3-ethyl-2'-deoxyadenosine [cytosol]. 3-ethyl-2'-deoxyadenosine transport, no gene assigned.
- 3-ethyl-2'-deoxycytidine [extracellular Space] <-> 3-ethyl-2'-deoxycytidine [cytosol]. 3-ethyl-2'-deoxycytidine transport, no gene assigned.
- 3-ethyl-2'-deoxyguanosine [extracellular Space] <-> 3-ethyl-2'-deoxyguanosine [cytosol]. 3-ethyl-2'-deoxyguanosine transport, no gene assigned.
- 3'-ethyl-2'-deoxythymidine [extracellular Space] <-> 3'-ethyl-2'-deoxythymidine [cytosol]. 3'-ethyl-2'-deoxythymidine transport, no gene assigned.
- 4-ethyl-2'-deoxycytidine [extracellular Space] <-> 4-ethyl-2'-deoxycytidine [cytosol]. 4-ethyl-2'-deoxycytidine transport, no gene assigned.
- 5-ethyl-2'-deoxycytidine [extracellular Space] <-> 5-ethyl-2'-deoxycytidine [cytosol]. 5-ethyl-2'-deoxycytidine transport, no gene assigned.
- 6-ethyl-2'-deoxyadenosine [extracellular Space] <-> 6-ethyl-2'-deoxyadenosine [cytosol]. 6-ethyl-2'-deoxyadenosine transport, no gene assigned.
- 7-ethyl-2'-deoxyadenosine [extracellular Space] <-> 7-ethyl-2'-deoxyadenosine [cytosol]. 7-ethyl-2'-deoxyadenosine transport, no gene assigned.
- 7-ethyl-2'-deoxyguanosine [extracellular Space] <-> 7-ethyl-2'-deoxyguanosine [cytosol]. 7-ethyl-2'-deoxyguanosine transport, no gene assigned.
- 8-ethyl-2'-deoxyguanosine [extracellular Space] <-> 8-ethyl-2'-deoxyguanosine [cytosol]. 8-ethyl-2'-deoxyguanosine transport, no gene assigned.
- 1,N2-etheno-2'-deoxyguanosine [extracellular Space] <-> 1,N2-etheno-2'-deoxyguanosine [cytosol]. 1,N2-etheno-2'-deoxyguanosine transport, no gene assigned.
- 1,N6-etheno-2'-deoxyadenosine [extracellular Space] <-> 1,N6-etheno-2'-deoxyadenosine [cytosol]. 1,N6-etheno-2'-deoxyadenosine transport, no gene assigned.
- 3,N4-etheno-2'-deoxycytidine [extracellular Space] <-> 3,N4-etheno-2'-deoxycytidine [cytosol]. 3,N4-etheno-2'-deoxycytidine transport, no gene assigned.
- N2,3-etheno-2'-deoxyguanosine [extracellular Space] <-> N2,3-etheno-2'-deoxyguanosine [cytosol]. N2,3-etheno-2'-deoxyguanosine transport, no gene assigned.
- 5-formyl-2'-deoxyuridine [extracellular Space] <-> 5-formyl-2'-deoxyuridine [cytosol]. 5-formyl-2'-deoxyuridine transport, no gene assigned.
- formaldehyde [extracellular Space] <-> formaldehyde [cytosol]. Formaldehyde transport, no gene assigned.
- N4-(2-Deoxy-alpha,beta-D-erythro-pentofuranosyl)-4,6-diamino-5-formamidopyrimidine [extracellular Space] <-> N4-(2-Deoxy-alpha,beta-D-erythro-pentofuranosyl)-4,6-diamino-5-formamidopyrimidine [cytosol]. N4-(2-Deoxy-alpha,beta-D-erythro-pentofuranosyl)-4,6-diamino-5-formamidopyrimidine transport, no gene assigned.
- N6-(2-Deoxy-α,β-d-erythro-pentofuranosyl)-2,6-diamino-4-hydroxy-5-formamidopyrimidine [extracellular Space] <-> N6-(2-Deoxy-α,β-d-erythro-pentofuranosyl)-2,6-diamino-4-hydroxy-5-formamidopyrimidine [cytosol]. N6-(2-Deoxy-α,β-d-erythro-pentofuranosyl)-2,6-diamino-4-hydroxy-5-formamidopyrimidine transport, no gene assigned.
- Formate [extracellular Space] <-> Formate [cytosol]. Formate transport, no gene assigned.
- Formate [cytosol] -> Internal Exchange Constraint - #6 [none]. Formate internal exchange, no gene assigned. Closed in the default model.
- phosphoenolpyruvate [cytosol] + D-Fructose [extracellular Space] -> D-Fructose 1-phosphate [cytosol] + pyruvate [cytosol]. D-fructose transport via PEP:Pyr PTS, encoded by MG_041 and MG_062 and MG_429.
- ATP [cytosol] + H2O [cytosol] + glycerol [extracellular Space] -> ADP [cytosol] + glycerol [cytosol] + hydrogen ion [cytosol] + phosphate [cytosol]. glycerol transport via ABC system, encoded by MG_186 and MG_187 and MG_188 and MG_189.
- ATP [cytosol] + H2O [cytosol] + Glycerol 3-phosphate [extracellular Space] -> ADP [cytosol] + Glycerol 3-phosphate [cytosol] + hydrogen ion [cytosol] + phosphate [cytosol]. glycerol transport via ABC system, encoded by MG_186 and MG_187 and MG_188 and MG_189.
- beta-D-glucosylhydroxymethyl-2'-deoxycytidine [extracellular Space] <-> beta-D-glucosylhydroxymethyl-2'-deoxycytidine [cytosol]. beta-D-glucosylhydroxymethyl-2'-deoxycytidine transport, no gene assigned.
- beta-D-glucosylhydroxymethyl-2'-deoxyuridine [extracellular Space] <-> beta-D-glucosylhydroxymethyl-2'-deoxyuridine [cytosol]. beta-D-glucosylhydroxymethyl-2'-deoxyuridine transport, no gene assigned.
- phosphoenolpyruvate [cytosol] + D-Glucose [extracellular Space] -> D-Glucose 6-phosphate [cytosol] + pyruvate [cytosol]. D-glucose transport via PEP:Pyr PTS, encoded by MG_041 and MG_069 and MG_429.
- ATP [cytosol] + H2O [cytosol] + L-glutamine [extracellular Space] -> ADP [cytosol] + L-glutamine [cytosol] + hydrogen ion [cytosol] + phosphate [cytosol]. L-glutamine transport via ABC system, no gene assigned.
- a-glutamyl-2'-deoxythymidine [extracellular Space] <-> a-glutamyl-2'-deoxythymidine [cytosol]. a-glutamyl-2'-deoxythymidine transport, no gene assigned.
- glycerol [extracellular Space] -> glycerol [cytosol]. glycerol transport via diffusion, encoded by MG_033.
- 2'-O-methylguanosine [extracellular Space] <-> 2'-O-methylguanosine [cytosol]. 2'-O-methylguanosine transport, no gene assigned.
- H2O [extracellular Space] <-> H2O [cytosol]. Water transport, no gene assigned.
- hydrogen peroxide [extracellular Space] <-> hydrogen peroxide [cytosol]. hydrogen peroxide transport, no gene assigned.
- Hexadecanoate (n-C16:0) [extracellular Space] <-> Hexadecanoate (n-C16:0) [cytosol]. Hexadecanoate (n-C16:0) transport, no gene assigned.
- Hexadecenoate (n-C16:1) [extracellular Space] <-> Hexadecenoate (n-C16:1) [cytosol]. Hexadecenoate (n-C16:1) transport, no gene assigned.
- 3'-hydroxymethyl-2'-deoxycytidine [extracellular Space] <-> 3'-hydroxymethyl-2'-deoxycytidine [cytosol]. 3'-hydroxymethyl-2'-deoxycytidine transport, no gene assigned.
- 5'-hydroxymethyl-2'-deoxycytidine [extracellular Space] <-> 5'-hydroxymethyl-2'-deoxycytidine [cytosol]. 5'-hydroxymethyl-2'-deoxycytidine transport, no gene assigned.
- 5-hydroxymethyl-2'-deoxyuridine [extracellular Space] <-> 5-hydroxymethyl-2'-deoxyuridine [cytosol]. 5-hydroxymethyl-2'-deoxyuridine transport, no gene assigned.
- 2'-deoxy-3'-(5-hydroxy-5-methyl-hydantoin)-ribose [extracellular Space] <-> 2'-deoxy-3'-(5-hydroxy-5-methyl-hydantoin)-ribose [cytosol]. 2'-deoxy-3'-(5-hydroxy-5-methyl-hydantoin)-ribose transport, no gene assigned.
- 5-Hydroxy-2'-deoxycytidine [extracellular Space] <-> 5-Hydroxy-2'-deoxycytidine [cytosol]. 5-Hydroxy-2'-deoxycytidine transport, no gene assigned.
- 5-hydroxy-2'-deoxyuridine [extracellular Space] <-> 5-hydroxy-2'-deoxyuridine [cytosol]. 5-hydroxy-2'-deoxyuridine transport, no gene assigned.
- 5-hydroxy-6-hydroxy-2'-deoxythymidine [extracellular Space] <-> 5-hydroxy-6-hydroxy-2'-deoxythymidine [cytosol]. 5-hydroxy-6-hydroxy-2'-deoxythymidine transport, no gene assigned.
- 5-hydroxy-6-hydroxy-2'-deoxyuridine [extracellular Space] <-> 5-hydroxy-6-hydroxy-2'-deoxyuridine [cytosol]. 5-hydroxy-6-hydroxy-2'-deoxyuridine transport, no gene assigned.
- 2'-deoxy-3'-(5-hydroxyhydantoin)-ribose [extracellular Space] <-> 2'-deoxy-3'-(5-hydroxyhydantoin)-ribose [cytosol]. 2'-deoxy-3'-(5-hydroxyhydantoin)-ribose transport, no gene assigned.
- lysidine [extracellular Space] <-> lysidine [cytosol]. lysidine transport, no gene assigned.
- lipoate [extracellular Space] <-> lipoate [cytosol]. Lipoate transport, no gene assigned.
- 1-methyl-2'-deoxyadenosine [extracellular Space] <-> 1-methyl-2'-deoxyadenosine [cytosol]. 1-methyl-2'-deoxyadenosine transport, no gene assigned.
- 1-methyl-2'-deoxyguanosine [extracellular Space] <-> 1-methyl-2'-deoxyguanosine [cytosol]. 1-methyl-2'-deoxyguanosine transport, no gene assigned.
- 1-methylguanosine [extracellular Space] <-> 1-methylguanosine [cytosol]. 1-methylguanosine transport, no gene assigned.
- N(2)-methylguanosine [extracellular Space] <-> N(2)-methylguanosine [cytosol]. N(2)-methylguanosine transport, no gene assigned.
- 3-methyl-2'-deoxyadenosine [extracellular Space] <-> 3-methyl-2'-deoxyadenosine [cytosol]. 3-methyl-2'-deoxyadenosine transport, no gene assigned.
- 3-methyl-2'-deoxycytidine [extracellular Space] <-> 3-methyl-2'-deoxycytidine [cytosol]. 3-methyl-2'-deoxycytidine transport, no gene assigned.
- 3-methyl-2'-deoxyguanosine [extracellular Space] <-> 3-methyl-2'-deoxyguanosine [cytosol]. 3-methyl-2'-deoxyguanosine transport, no gene assigned.
- 3'-methyl-2'-deoxythymidine [extracellular Space] <-> 3'-methyl-2'-deoxythymidine [cytosol]. 3'-methyl-2'-deoxythymidine transport, no gene assigned.
- 4-methyl-2'-deoxycytidine [extracellular Space] <-> 4-methyl-2'-deoxycytidine [cytosol]. 4-methyl-2'-deoxycytidine transport, no gene assigned.
- 5-methylcytidine [extracellular Space] <-> 5-methylcytidine [cytosol]. 5-methylcytosine transport, no gene assigned.
- 5-methyl-2'-deoxycytidine [extracellular Space] <-> 5-methyl-2'-deoxycytidine [cytosol]. 5-methyl-2'-deoxycytidine transport, no gene assigned.
- N6,N6-dimethyladenosine [extracellular Space] <-> N6,N6-dimethyladenosine [cytosol]. N6,N6-dimethyladenine transport, no gene assigned.
- N(6)-methyladenine [extracellular Space] <-> N(6)-methyladenine [cytosol]. N(6)-methyladenine transport, no gene assigned.
- 6-methyl-2'-deoxyadenosine [extracellular Space] <-> 6-methyl-2'-deoxyadenosine [cytosol]. 6-methyl-2'-deoxyadenosine transport, no gene assigned.
- 7-methyl-2'-deoxyadenosine [extracellular Space] <-> 7-methyl-2'-deoxyadenosine [cytosol]. 7-methyl-2'-deoxyadenosine transport, no gene assigned.
- 7-methyl-2'-deoxyguanosine [extracellular Space] <-> 7-methyl-2'-deoxyguanosine [cytosol]. 7-methyl-2'-deoxyguanosine transport, no gene assigned.
- 7-methylguanosine [extracellular Space] <-> 7-methylguanosine [cytosol]. 7-methylguanosine transport, no gene assigned.
- 8-methyl-2'-deoxyguanosine [extracellular Space] <-> 8-methyl-2'-deoxyguanosine [cytosol]. 8-methyl-2'-deoxyguanosine transport, no gene assigned.
- ATP [cytosol] + Doxorubicin [cytosol] + H2O [cytosol] -> ADP [cytosol] + hydrogen ion [cytosol] + phosphate [cytosol] + Doxorubicin [extracellular Space]. drug efflux (doxorubicin) via ABC system, encoded by MG_014 and MG_015.
- ATP [cytosol] + H2O [cytosol] + calcium ion [extracellular Space] -> ADP [cytosol] + calcium ion [cytosol] + hydrogen ion [cytosol] + phosphate [cytosol]. calcium-transporting ATPase, encoded by MG_071.
- ATP [cytosol] + H2O [cytosol] + cupric ion [extracellular Space] -> ADP [cytosol] + cupric ion [cytosol] + hydrogen ion [cytosol] + phosphate [cytosol]. copper-transporting ATPase, encoded by MG_071.
- ATP [cytosol] + H2O [cytosol] + ferrous iron [extracellular Space] -> ADP [cytosol] + ferrous iron [cytosol] + hydrogen ion [cytosol] + phosphate [cytosol]. iron (II) transporting ATPase, encoded by MG_071.
- ATP [cytosol] + H2O [cytosol] + ferric iron [extracellular Space] -> ADP [cytosol] + ferric iron [cytosol] + hydrogen ion [cytosol] + phosphate [cytosol]. iron (III) transporting ATPase, encoded by MG_071.
- ATP [cytosol] + H2O [cytosol] + magnesium ion [extracellular Space] -> ADP [cytosol] + hydrogen ion [cytosol] + magnesium ion [cytosol] + phosphate [cytosol]. Magnesium-transporting ATPase, encoded by MG_071.
- ATP [cytosol] + H2O [cytosol] + manganese ion [extracellular Space] -> ADP [cytosol] + hydrogen ion [cytosol] + manganese ion [cytosol] + phosphate [cytosol]. Manganese-transporting ATPase, encoded by MG_071.
- ATP [cytosol] + H2O [cytosol] + Molybdate [extracellular Space] -> ADP [cytosol] + hydrogen ion [cytosol] + Molybdate [cytosol] + phosphate [cytosol]. molybdate transporting ATPase, encoded by MG_071.
- ATP [cytosol] + H2O [cytosol] + zinc ion [extracellular Space] -> ADP [cytosol] + hydrogen ion [cytosol] + phosphate [cytosol] + zinc ion [cytosol]. zinc-transporting ATPase, encoded by MG_071.
- 2-amino-2'-deoxyadenosine [extracellular Space] <-> 2-amino-2'-deoxyadenosine [cytosol]. 2-amino-2'-deoxyadenosine transport, no gene assigned.
- nicotinate [extracellular Space] -> nicotinate [cytosol]. nicotinate transport, no gene assigned.
- ammonium [extracellular Space] <-> ammonium [cytosol]. ammonia reversible transport, no gene assigned.
- Acriflavine [cytosol] + sodium ion [extracellular Space] -> sodium ion [cytosol] + Acriflavine [extracellular Space]. drug efflux (acriflavine) via sodium antiport, encoded by MG_447.
- Benzalkonium [cytosol] + sodium ion [extracellular Space] -> sodium ion [cytosol] + Benzalkonium [extracellular Space]. drug efflux (benzalkonium) via sodium antiport, encoded by MG_447.
- Berberine [cytosol] + sodium ion [extracellular Space] -> sodium ion [cytosol] + Berberine [extracellular Space]. drug efflux (berberine) via sodium antiport, encoded by MG_447.
- ciprofloxacin [cytosol] + sodium ion [extracellular Space] -> sodium ion [cytosol] + ciprofloxacin [extracellular Space]. drug efflux (ciprofloxacin) via sodium antiport, encoded by MG_447.
- Crystal violet [cytosol] + sodium ion [extracellular Space] -> sodium ion [cytosol] + Crystal violet [extracellular Space]. drug efflux (crystal violet) via sodium antiport, encoded by MG_447.
- Doxorubicin [cytosol] + sodium ion [extracellular Space] -> sodium ion [cytosol] + Doxorubicin [extracellular Space]. drug efflux (doxorubicin) via sodium antiport, encoded by MG_447.
- Enoxacin [cytosol] + sodium ion [extracellular Space] -> sodium ion [cytosol] + Enoxacin [extracellular Space]. drug efflux (enoxacin) via sodium antiport, encoded by MG_447.
- Ethidium [cytosol] + sodium ion [extracellular Space] -> sodium ion [cytosol] + Ethidium [extracellular Space]. drug efflux (ethidium bromide) via sodium antiport, encoded by MG_447.
- Lomefloxacin [cytosol] + sodium ion [extracellular Space] -> sodium ion [cytosol] + Lomefloxacin [extracellular Space]. drug efflux (lomefloxacin) via sodium antiport, encoded by MG_447.
- Norfloxacin [cytosol] + sodium ion [extracellular Space] -> sodium ion [cytosol] + Norfloxacin [extracellular Space]. drug efflux (norfloxacin) via sodium antiport, encoded by MG_447.
- Novobiocin [cytosol] + sodium ion [extracellular Space] -> sodium ion [cytosol] + Novobiocin [extracellular Space]. drug efflux (novobiocin) via sodium antiport, encoded by MG_447.
- Proflavine [cytosol] + sodium ion [extracellular Space] -> sodium ion [cytosol] + Proflavine [extracellular Space]. drug efflux (proflavine) via sodium antiport, encoded by MG_447.
- Rhodamine 6G [cytosol] + sodium ion [extracellular Space] -> sodium ion [cytosol] + Rhodamine 6G [extracellular Space]. drug efflux (rhodamine 6G) via sodium antiport, encoded by MG_447.
- tetraphenylphosphonium [cytosol] + sodium ion [extracellular Space] -> sodium ion [cytosol] + tetraphenylphosphonium [extracellular Space]. drug efflux (tetraphenylphosphonium) via sodium antiport, encoded by MG_447.
- oxygen [extracellular Space] <-> oxygen [cytosol]. oxygen transport, no gene assigned.
- 2'-O-ethyl-2'-deoxycytidine [extracellular Space] <-> 2'-O-ethyl-2'-deoxycytidine [cytosol]. 2'-O-ethyl-2'-deoxycytidine transport, no gene assigned.
- 2'-O-ethyl-2'-deoxythymidine [extracellular Space] <-> 2'-O-ethyl-2'-deoxythymidine [cytosol]. 2'-O-ethyl-2'-deoxythymidine transport, no gene assigned.
- 2'-O-methyl-2'-deoxycytidine [extracellular Space] <-> 2'-O-methyl-2'-deoxycytidine [cytosol]. 2'-O-methyl-2'-deoxycytidine transport, no gene assigned.
- 2'-O-methyl-2'-deoxythymidine [extracellular Space] <-> 2'-O-methyl-2'-deoxythymidine [cytosol]. 2'-O-methyl-2'-deoxythymidine transport, no gene assigned.
- 4'-O-ethyl-2'-deoxythymidine [extracellular Space] <-> 4'-O-ethyl-2'-deoxythymidine [cytosol]. 4'-O-ethyl-2'-deoxythymidine transport, no gene assigned.
- 4'-O-methyl-2'-deoxythymidine [extracellular Space] <-> 4'-O-methyl-2'-deoxythymidine [cytosol]. 4'-O-methyl-2'-deoxythymidine transport, no gene assigned.
- 6'-O-ethyl-2'-deoxyguanosine [extracellular Space] <-> 6'-O-ethyl-2'-deoxyguanosine [cytosol]. 6'-O-ethyl-2'-deoxyguanosine transport, no gene assigned.
- 6'-O-methyl-2'-deoxyguanosine [extracellular Space] <-> 6'-O-methyl-2'-deoxyguanosine [cytosol]. 6'-O-methyl-2'-deoxyguanosine transport, no gene assigned.
- oxaloacetate [extracellular Space] <-> oxaloacetate [cytosol]. oxaloacetate transport, no gene assigned.
- octadecanoate (n-C18:0) [extracellular Space] <-> octadecanoate (n-C18:0) [cytosol]. octadecanoate (n-C18:0) transport, no gene assigned.
- octadecenoate (n-C18:1) [extracellular Space] <-> octadecenoate (n-C18:1) [cytosol]. octadecenoate (n-C18:1) transport, no gene assigned.
- ATP [cytosol] + H2O [cytosol] + L-alanyl-L-alanine [extracellular Space] -> ADP [cytosol] + L-alanyl-L-alanine [cytosol] + hydrogen ion [cytosol] + phosphate [cytosol]. oligopeptide (Ala) transport via ABC system, encoded by MG_077 and MG_078 and MG_079 and MG_080 and MG_321.
- ATP [cytosol] + H2O [cytosol] + L-arginyl-L-arginine [extracellular Space] -> ADP [cytosol] + L-arginyl-L-arginine [cytosol] + hydrogen ion [cytosol] + phosphate [cytosol]. oligopeptide (Arg) transport via ABC system, encoded by MG_077 and MG_078 and MG_079 and MG_080 and MG_321.
- ATP [cytosol] + H2O [cytosol] + L-asparaginyl-L-asparagine [extracellular Space] -> ADP [cytosol] + L-asparaginyl-L-asparagine [cytosol] + hydrogen ion [cytosol] + phosphate [cytosol]. oligopeptide (Asn) transport via ABC system, encoded by MG_077 and MG_078 and MG_079 and MG_080 and MG_321.
- ATP [cytosol] + H2O [cytosol] + L-aspartyl-L-aspartic Acid [extracellular Space] -> ADP [cytosol] + L-aspartyl-L-aspartic Acid [cytosol] + hydrogen ion [cytosol] + phosphate [cytosol]. oligopeptide (Asp) transport via ABC system, encoded by MG_077 and MG_078 and MG_079 and MG_080 and MG_321.
- ATP [cytosol] + H2O [cytosol] + L-cysteinyl-L-cysteine [extracellular Space] -> ADP [cytosol] + L-cysteinyl-L-cysteine [cytosol] + hydrogen ion [cytosol] + phosphate [cytosol]. oligopeptide (Cys) transport via ABC system, encoded by MG_077 and MG_078 and MG_079 and MG_080 and MG_321.
- ATP [cytosol] + H2O [cytosol] + L-glutaminyl-L-glutamine [extracellular Space] -> ADP [cytosol] + L-glutaminyl-L-glutamine [cytosol] + hydrogen ion [cytosol] + phosphate [cytosol]. oligopeptide (Gln) transport via ABC system, encoded by MG_077 and MG_078 and MG_079 and MG_080 and MG_321.
- ATP [cytosol] + H2O [cytosol] + L-glutamyl-L-glutamic acid [extracellular Space] -> ADP [cytosol] + L-glutamyl-L-glutamic acid [cytosol] + hydrogen ion [cytosol] + phosphate [cytosol]. oligopeptide (Glu) transport via ABC system, encoded by MG_077 and MG_078 and MG_079 and MG_080 and MG_321.
- ATP [cytosol] + H2O [cytosol] + L-glycyl-L-glycine [extracellular Space] -> ADP [cytosol] + L-glycyl-L-glycine [cytosol] + hydrogen ion [cytosol] + phosphate [cytosol]. oligopeptide (Gly) transport via ABC system, encoded by MG_077 and MG_078 and MG_079 and MG_080 and MG_321.
- ATP [cytosol] + H2O [cytosol] + L-histidyl-L-histidine [extracellular Space] -> ADP [cytosol] + hydrogen ion [cytosol] + L-histidyl-L-histidine [cytosol] + phosphate [cytosol]. oligopeptide (His) transport via ABC system, encoded by MG_077 and MG_078 and MG_079 and MG_080 and MG_321.
- ATP [cytosol] + H2O [cytosol] + L-isoleucyl-L-isoleucine [extracellular Space] -> ADP [cytosol] + hydrogen ion [cytosol] + L-isoleucyl-L-isoleucine [cytosol] + phosphate [cytosol]. oligopeptide (Ile) transport via ABC system, encoded by MG_077 and MG_078 and MG_079 and MG_080 and MG_321.
- ATP [cytosol] + H2O [cytosol] + L-leucyl-L-leucine [extracellular Space] -> ADP [cytosol] + hydrogen ion [cytosol] + L-leucyl-L-leucine [cytosol] + phosphate [cytosol]. oligopeptide (Leu) transport via ABC system, encoded by MG_077 and MG_078 and MG_079 and MG_080 and MG_321.
- ATP [cytosol] + H2O [cytosol] + L-lysyl-L-lysine [extracellular Space] -> ADP [cytosol] + hydrogen ion [cytosol] + L-lysyl-L-lysine [cytosol] + phosphate [cytosol]. oligopeptide (Lys) transport via ABC system, encoded by MG_077 and MG_078 and MG_079 and MG_080 and MG_321.
- ATP [cytosol] + H2O [cytosol] + L-methionyl-L-methionine [extracellular Space] -> ADP [cytosol] + hydrogen ion [cytosol] + L-methionyl-L-methionine [cytosol] + phosphate [cytosol]. oligopeptide (Met) transport via ABC system, encoded by MG_077 and MG_078 and MG_079 and MG_080 and MG_321.
- ATP [cytosol] + H2O [cytosol] + L-phenylalanyl-L-phenylalanine [extracellular Space] -> ADP [cytosol] + hydrogen ion [cytosol] + L-phenylalanyl-L-phenylalanine [cytosol] + phosphate [cytosol]. oligopeptide (Phe) transport via ABC system, encoded by MG_077 and MG_078 and MG_079 and MG_080 and MG_321.
- ATP [cytosol] + H2O [cytosol] + L-prolyl-L-proline [extracellular Space] -> ADP [cytosol] + hydrogen ion [cytosol] + phosphate [cytosol] + L-prolyl-L-proline [cytosol]. oligopeptide (Pro) transport via ABC system, encoded by MG_077 and MG_078 and MG_079 and MG_080 and MG_321.
- ATP [cytosol] + H2O [cytosol] + L-seryl-L-serine [extracellular Space] -> ADP [cytosol] + hydrogen ion [cytosol] + phosphate [cytosol] + L-seryl-L-serine [cytosol]. oligopeptide (Ser) transport via ABC system, encoded by MG_077 and MG_078 and MG_079 and MG_080 and MG_321.
- ATP [cytosol] + H2O [cytosol] + L-threonyl-L-threonine [extracellular Space] -> ADP [cytosol] + hydrogen ion [cytosol] + phosphate [cytosol] + L-threonyl-L-threonine [cytosol]. oligopeptide (Thr) transport via ABC system, encoded by MG_077 and MG_078 and MG_079 and MG_080 and MG_321.
- ATP [cytosol] + H2O [cytosol] + L-trytophanyl-L-trytophan [extracellular Space] -> ADP [cytosol] + hydrogen ion [cytosol] + phosphate [cytosol] + L-trytophanyl-L-trytophan [cytosol]. oligopeptide (Trp) transport via ABC system, encoded by MG_077 and MG_078 and MG_079 and MG_080 and MG_321.
- ATP [cytosol] + H2O [cytosol] + L-tyrosyl-L-tyrosine [extracellular Space] -> ADP [cytosol] + hydrogen ion [cytosol] + phosphate [cytosol] + L-tyrosyl-L-tyrosine [cytosol]. oligopeptide (Tyr) transport via ABC system, encoded by MG_077 and MG_078 and MG_079 and MG_080 and MG_321.
- ATP [cytosol] + H2O [cytosol] + L-valyl-L-valine [extracellular Space] -> ADP [cytosol] + hydrogen ion [cytosol] + phosphate [cytosol] + L-valyl-L-valine [cytosol]. oligopeptide (Val) transport via ABC system, encoded by MG_077 and MG_078 and MG_079 and MG_080 and MG_321.
- 2-hydroxy-2'-deoxyadenosine [extracellular Space] <-> 2-hydroxy-2'-deoxyadenosine [cytosol]. 2-hydroxy-2'-deoxyadenosine transport, no gene assigned.
- 8-hydroxy-2'-deoxyadenosine [extracellular Space] <-> 8-hydroxy-2'-deoxyadenosine [cytosol]. 8-hydroxy-2'-deoxyadenosine transport, no gene assigned.
- 8-Oxo-2'-deoxyguanosine; 8-hydroxy-2'-deoxyguanosine [extracellular Space] <-> 8-Oxo-2'-deoxyguanosine; 8-hydroxy-2'-deoxyguanosine [cytosol]. 8-Oxo-2'-deoxyguanosine; 8-hydroxy-2'-deoxyguanosine transport, no gene assigned.
- 7-(2'-oxoethyl)-2'-deoxyguanosine [extracellular Space] <-> 7-(2'-oxoethyl)-2'-deoxyguanosine [cytosol]. 7-(2'-oxoethyl)-2'-deoxyguanosine transport, no gene assigned.
- ATP [cytosol] + H2O [cytosol] + 2-aminoethylphosphonate [extracellular Space] -> ADP [cytosol] + 2-aminoethylphosphonate [cytosol] + hydrogen ion [cytosol] + phosphate [cytosol]. 2-aminoethylphosphonate transport via ABC system, encoded by MG_289 and MG_290 and MG_291.
- ATP [cytosol] + H2O [cytosol] + phosphate [extracellular Space] -> ADP [cytosol] + hydrogen ion [cytosol] + 2 phosphate [cytosol]. phosphate transport via ABC system, encoded by MG_410 and MG_411 and MG_412.
- pseudouridine [extracellular Space] <-> pseudouridine [cytosol]. pseudouridine transport, no gene assigned.
- alpha-putrescinyl-2'-deoxythymidine [extracellular Space] <-> alpha-putrescinyl-2'-deoxythymidine [cytosol]. alpha-putrescinyl-2'-deoxythymidine transport, no gene assigned.
- riboflavin, oxidized [extracellular Space] <-> riboflavin, oxidized [cytosol]. riboflavin, oxidized transport, no gene assigned.
- ATP [cytosol] + H2O [cytosol] + D-ribose [extracellular Space] -> ADP [cytosol] + hydrogen ion [cytosol] + phosphate [cytosol] + D-ribose [cytosol]. D-ribose transport via ABC system, encoded by MG_040 and MG_119 and MG_120 and MG_121.
- 2-thiouridine [extracellular Space] <-> 2-thiouridine [cytosol]. 2-thiouridine transport, no gene assigned.
- 4-thiouridine [extracellular Space] <-> 4-thiouridine [cytosol]. 4-thiouridine transport, no gene assigned.
- ATP [cytosol] + H2O [cytosol] + nisin [cytosol] -> ADP [cytosol] + hydrogen ion [cytosol] + phosphate [cytosol] + nisin [extracellular Space]. drug efflux (nisin) via ABC system, encoded by MG_467 and MG_468 and MG_526.
- ATP [cytosol] + H2O [cytosol] + sulphate [extracellular Space] -> ADP [cytosol] + hydrogen ion [cytosol] + phosphate [cytosol] + sulphate [cytosol]. sulfate transporting ATPase, no gene assigned.
- ATP [cytosol] + H2O [cytosol] + spermidine [extracellular Space] -> ADP [cytosol] + hydrogen ion [cytosol] + phosphate [cytosol] + spermidine [cytosol]. spermidine transport via ABC system, encoded by MG_042 and MG_043 and MG_044 and MG_045.
- ATP [cytosol] + H2O [cytosol] + putrescine [extracellular Space] -> ADP [cytosol] + hydrogen ion [cytosol] + phosphate [cytosol] + putrescine [cytosol]. putrescine transport via ABC system, encoded by MG_042 and MG_043 and MG_044 and MG_045.
- cholesterol [extracellular Space] <-> cholesterol [membrane]. Sterol transport, no gene assigned.
- ATP [cytosol] + H2O [cytosol] + nisin [cytosol] -> ADP [cytosol] + hydrogen ion [cytosol] + phosphate [cytosol] + nisin [extracellular Space]. toxin secretion (nisin) via ABC system, encoded by MG_390.
- 5,6,7,8-Tetrahydrofolate [extracellular Space] <-> 5,6,7,8-Tetrahydrofolate [cytosol]. 5,6,7,8-Tetrahydrofolate transport, no gene assigned.
- tetradecanoate (n-C14:0) [extracellular Space] <-> tetradecanoate (n-C14:0) [cytosol]. tetradecanoate (n-C14:0) transport, no gene assigned.
- tetradecenoate (n-C14:1) [extracellular Space] <-> tetradecenoate (n-C14:1) [cytosol]. tetradecenoate (n-C14:1) transport, no gene assigned.
- 2 phosphate [cytosol] + D-Glucose 6-phosphate [extracellular Space] -> D-Glucose 6-phosphate [cytosol] + 2 phosphate [extracellular Space]. Glucose-6-phosphate transport via phosphate antiport, encoded by MG_061.
- 2 phosphate [cytosol] + L-fucose 1-phosphate [extracellular Space] -> L-fucose 1-phosphate [cytosol] + 2 phosphate [extracellular Space]. Fucose-1-phosphate transport via phosphate antiport, encoded by MG_061.
- 2 phosphate [cytosol] + D-Mannose 6-phosphate [extracellular Space] -> D-Mannose 6-phosphate [cytosol] + 2 phosphate [extracellular Space]. Mannose-6-phosphate transport via phosphate antiport, encoded by MG_061.
- 2'-O-methyluridine [extracellular Space] <-> 2'-O-methyluridine [cytosol]. 2'-O-methyluridine transport, no gene assigned.
- ATP [cytosol] -> Internal Exchange Constraint - #1 [none]. ATP internal exchange, no gene assigned.
- Internal Exchange Constraint - #1 [none] -> ADP [cytosol]. ADP internal exchange, no gene assigned.
- Internal Exchange Constraint - #1 [none] -> AMP [cytosol]. AMP internal exchange, no gene assigned.
- CTP [cytosol] -> Internal Exchange Constraint - #2 [none]. CTP internal exchange, no gene assigned.
- Internal Exchange Constraint - #2 [none] -> CMP [cytosol]. CMP internal exchange, no gene assigned.
- N-Formyl-L-methionine [cytosol] -> Internal Exchange Constraint - #6 [none] + Internal Exchange Constraint - #7 [none]. N-Formyl-L-methionine internal exchange, no gene assigned. Closed in the default model.
- 10-formyl-tetrahydrofolate [cytosol] -> Internal Exchange Constraint - #5 [none] + Internal Exchange Constraint - #6 [none]. 10-formyl-tetrahydrofolate internal exchange, no gene assigned.
- Internal Exchange Constraint - #5 [none] -> 5,6,7,8-Tetrahydrofolate [cytosol]. 5,6,7,8-Tetrahydrofolate internal exchange, no gene assigned.
- GTP [cytosol] -> Internal Exchange Constraint - #3 [none]. GTP internal exchange, no gene assigned.
- Internal Exchange Constraint - #3 [none] -> GDP [cytosol]. GDP internal exchange, no gene assigned.
- Internal Exchange Constraint - #3 [none] -> GMP [cytosol]. GMP internal exchange, no gene assigned.
- L-Methionine [cytosol] -> Internal Exchange Constraint - #7 [none]. L-Methionine internal exchange, no gene assigned.
- UTP [cytosol] -> Internal Exchange Constraint - #4 [none]. UTP internal exchange, no gene assigned.
- Internal Exchange Constraint - #4 [none] -> UMP [cytosol]. UMP internal exchange, no gene assigned.